2014_05_30_model (marichards/methanococcus), a genome-scale metabolic model of an organism or community that the file does not name: subsystems with one or two reactions
The model file names no subsystems; reactions are grouped by the subsystem or pathway that their identifiers have in BiGG, VMH, KEGG or MetaCyc, so a group may be only a fragment of its pathway.

Benzoate degradation
1. 4-Carboxymuconolactone carboxy-lyase, EC 4.1.1.44
   H + 4-Carboxymuconolactone -> 3-oxoadipate-enol-lactone + CO2  (cytosol)
   Genes: mmp0807 or mmp0486

Lysine degradation
1. L-Lysine 2,3-aminomutase, EC 5.4.3.2
   L-Lysine <-> L-beta-Lysine  (cytosol)
   Genes: mmp0861
2. 6-Amino-2-oxohexanoate cyclation
   2-Oxo-6-aminocaproate -> H + H2O + delta1-Piperideine-2-carboxylate  (cytosol)

Selenocompound metabolism
1. ATP:selenide, water phosphotransferase, EC 2.7.9.3
   H2O + ATP + Selenide <-> 2 H + Phosphate + AMP + Selenophosphate  (cytosol)
   Genes: mmp1723

superpathway of chorismate metabolism
1. GTP 7,8-8,9-dihydrolase, EC 3.5.4.16
   H2O + GTP -> H + Formate + 7_8-Dihydroneopterin_3'-triphosphate  (cytosol)
   Genes: mmp0034
2. 1,4-dihydroxy-2-naphthoate octaprenyltransferase, EC 2.5.1.74
   H + Farnesylfarnesylgeraniol + 1-4-Dihydroxy-2-naphthoate -> CO2 + PPi + 2-Demethylmenaquinol_8  (cytosol)

D-Alanine metabolism
1. L-Alanine racemase, EC 5.1.1.1
   L-Alanine <-> D-Alanine  (cytosol)
   Genes: mmp1512
2. D-AlanineD-Alanine ligase (ADP-forming), EC 6.3.2.4
   ATP + 2 D-Alanine -> H + Phosphate + ADP + Ala-Ala  (cytosol)

Glycerolipid metabolism
1. Glycerol:NAD+ oxidoreductase, EC 1.1.1.-, 1.1.1.1, 1.1.1.21
   NAD + Glycerol <-> H + NADH + D-Glyceraldehyde  (cytosol)
   Genes: mmp0802
2. ATP:glycerol 3-phosphotransferase, EC 2.7.1.30
   ATP + Glycerol -> ADP + Glycerol-3-phosphate  (cytosol)

Butanoate metabolism
1. Acetoacetate:CoA ligase (AMP-forming), EC 6.2.1.16
   H + CoA + ATP + Acetoacetate -> PPi + AMP + Acetoacetyl-CoA  (cytosol)
   Genes: mmp0566

Glyoxylate and dicarboxylate metabolism
1. Formate:NAD+ oxidoreductase, EC 1.17.1.9, 1.2.1.2
   Formate + NAD -> CO2 + NADH  (cytosol)
   Genes: mmp0138 or mmp0139 or mmp1297 or mmp1298
2. R-Tartrate hydro-lyase, EC 4.2.1.32
   Tartrate -> H2O + Oxaloacetate  (cytosol)
   Genes: mmp01548 or mmp0130

Pyruvate metabolism
1. ATP:pyruvate,water phosphotransferase, EC 2.7.9.2
   H2O + ATP + Pyruvate -> H + Phosphate + Phosphoenolpyruvate + AMP  (cytosol)
   Genes: mmp1094
2. Acetyl-CoA:formate C-acetyltransferase, EC 2.3.1.54
   CoA + Pyruvate -> Acetyl-CoA + Formate  (cytosol)
   Genes: mmp0580

Carbon fixation in photosynthetic organisms
1. D-Fructose 6-phosphate:D-glyceraldehyde-3-phosphate glycolaldehyde, EC 2.2.1.1
   D-fructose-6-phosphate + Glyceraldehyde3-phosphate <-> D-Xylulose5-phosphate + D-Erythrose4-phosphate  (cytosol)
   Genes: mmp1113 or mmp1115

long-chain fatty acid activation
1. fatty-acid--CoA ligase (octadecanoate), EC 6.2.1.3
   H + CoA + ATP + Octadecanoate (n-C18:0) -> PPi + AMP + Stearyl CoA n C180CoA C39H66N7O17P3S  (cytosol)
   Genes: mmp0566
2. fatty-acid--CoA ligase (tetradecanoate), EC 6.2.1.3
   H + CoA + ATP + Myristic_acid -> PPi + AMP + Myristoyl-CoA  (cytosol)
   Genes: mmp0566

Pentose and glucuronate interconversions
1. UTP:alpha-D-glucose-1-phosphate uridylyltransferase, EC 2.7.7.9
   UTP + Glucose-1-phosphate <-> PPi + UDP-glucose  (cytosol)
   Genes: mmp1091
2. UDPglucose:NAD+ oxidoreductase, EC 1.1.1.22
   H2O + 2 NAD + UDP-glucose <-> 3 H + 2 NADH + UDPglucuronate  (cytosol)
   Genes: mmp0706

superpathway of purine nucleotides de novo biosynthesis II
1. glycinamide ribonucleotide transformylase, EC 2.1.2.-
   Formate + ATP + GAR -> H + Phosphate + ADP + N-Formyl-GAR  (cytosol)
   Genes: mmp0123

superpathway of histidine, purine, and pyrimidine biosynthesis
1. dihydoorotic acid dehydrogenase (quinone8), EC 1.3.3.1, 1.3.5.2
   Ubiquinone-8 + S-Dihydroorotate -> Ubiquinol-8 + Orotate  (cytosol)
   Genes: mmp0439 and mmp0919

Fructose and mannose metabolism
1. L-Fuculose-1-phosphate lactaldehyde-lyase, EC 4.1.2.17
   L-Fuculose1-phosphate <-> Glycerone-phosphate + L-Lactaldehyde  (cytosol)
   Genes: mmp1187
2. D-Mannose 6-phosphate 1,6-phosphomutase, EC 5.4.2.8
   D-mannose-6-phosphate <-> D-Mannose1-phosphate  (cytosol)
   Genes: mmp1372 or mmp1077

Fatty acid biosynthesis
1. Palmitate:CoA ligase (AMP-forming), EC 6.2.1.3
   H + CoA + ATP + Palmitate -> PPi + AMP + Palmitoyl-CoA  (cytosol)
   Genes: mmp0566
2. beta-ketoacyl-ACP synthase (2), EC 2.3.1.180
   CO2 + CoA + Acetoacetyl-ACP -> H + Acetyl-CoA + Malonyl-acyl-carrierprotein-  (cytosol)
   Genes: mmp1211

Synthesis and degradation of ketone bodies
1. (S)-3-Hydroxy-3-methylglutaryl-CoA acetoacetyl-CoA-lyase, EC 2.3.3.10, 4.1.3.5
   Acetyl-CoA + H2O + Acetoacetyl-CoA -> H + CoA + HMG-CoA  (cytosol)
   Genes: mmp1211

Galactose metabolism
1. UDPglucose 4-epimerase, EC 5.1.3.2
   UDP-glucose <-> UDP-galactose  (cytosol)
   Genes: mmp1090

Phenylalanine metabolism
1. L-Phenylalanine:2-oxoglutarate aminotransferase, EC 2.6.1.1, 2.6.1.5, 2.6.1.57
   2-Oxoglutarate + L-Phenylalanine <-> L-Glutamate + Phenylpyruvate  (cytosol)
   Genes: mmp1072 or (mmp1216 and mmp1527)
2. acetaldehyde:NAD+ oxidoreductase (CoA-acetylating), EC 1.2.1.10
   CoA + NAD + Acetaldehyde <-> H + Acetyl-CoA + NADH  (cytosol)
   Genes: mmp1423

Polyketide sugar unit biosynthesis
1. dTDP-4-amino-4,6-dideoxy-D-glucose:2-oxoglutarate aminotransferase, EC 2.6.1.33
   2-Oxoglutarate + dTDP-4-amino-4_6-dideoxy-D-glucose <-> L-Glutamate + dTDP-4-oxo-6-deoxy-D-glucose  (cytosol)
   Genes: mmp0351

aerobic respiration I (cytochrome c)
1. succinate dehydrogenase (irreversible), EC 1.3.5.1, 1.3.99.1
   Succinate + Ubiquinone-8 <-> Fumarate + Ubiquinol-8  (cytosol)
   Genes: (mmp1277 and mmp1067) or mmp1277

enterobacterial common antigen biosynthesis
1. UDP-N-acetylglucosamine:undecaprenylphosphate N-acetylglucosamine -1-phosphate transferase, EC 2.7.8.33
   UDP-N-acetylglucosamine + Undecaprenylphosphate <-> UMP + Undecaprenyl_diphospho_N-acetyl-glucosamine  (cytosol)
   Genes: mmp1423

rubber biosynthesis
1. Farnesyl diphosphate:Isopentenyl diphosphate farnesyl transferase, EC 2.5.1.-
   Isopentenyldiphosphate + Farnesyldiphosphate -> PPi + trans_trans_cis-Geranylgeranyl_diphosphate  (cytosol)
   Genes: mmp1345

Carbon fixation pathways in prokaryotes
1. Succinate:(acceptor) oxidoreductase, EC 1.3.99.1
   Fumarate + FADH2 -> Succinate + FAD  (cytosol)
   Genes: mmp1277 and mmp1067

(aminomethyl)phosphonate degradation
1. Pyrophosphate phosphohydrolase, EC 3.6.1.1
   H2O + PPi -> 2 H + 2 Phosphate  (cytosol)
   Genes: mmp0219

aminopropanol phosphate biosynthesis II
1. L-2-amino-3-oxobutanoate decarboxylation (spontaneous)
   CO2 + Aminoacetone <-> H + L-2-Amino-acetoacetate  (cytosol)

Tropane, piperidine and pyridine alkaloid biosynthesis
1. 2-Aminoadipate 6-semialdehyde, EC 1.4.1.18
   2-Aminoadipate_6-semialdehyde -> H + H2O + delta1-Piperideine-6-L-carboxylate  (cytosol)

Sulfur metabolism
1. hydrogen-sulfide:NADP+ oxidoreductase, EC 1.8.1.2, 1.8.2.2
   4 H + Sulfite + 3 NADPH -> 3 H2O + 3 NADP + H2S  (cytosol)
   Genes: mmp0078

heptadecane biosynthesis
1. acyl-[acyl-carrier-protein] synthetase  (n-C18:0), EC 6.2.1.20
   H + ATP + Octadecanoate (n-C18:0) + ACP -> PPi + AMP + Octadecanoyl-ACP  (cytosol)

L-lysine biosynthesis I
1. L-Aspartate-4-semialdehyde hydro-lyase (adding pyruvate and, EC 4.2.1.52
   L-Aspartate4-semialdehyde + Pyruvate -> H + 2 H2O + Dihydrodipicolinate  (cytosol)
   Genes: mmp0576

L-isoleucine degradation I
1. (S)-3-methyl-2-oxopentanoate:NAD+ 2-oxidoreductase, EC 1.2.1.-, 1.2.1.25
   CoA + NAD + 3MOP -> CO2 + NADH + 2-Methylbutyryl-CoA  (cytosol)
   Genes: mmp1259

L-leucine degradation I
1. 4-Methyl-2-oxopentanoate:NAD+ oxidoreductase, EC 1.2.1.25
   CoA + NAD + 4MOP -> CO2 + NADH + Isovaleryl-CoA  (cytosol)

Lipid A-core biosynthesis (E. coli K-12)
1. heptosyltransferase I (LPS core synthesis), EC 2.4.-.-
   ADP-L-glycero-D-manno-heptose + kdo2-lipid_a -> ADP + heptosyl-kdo2-lipidA  (cytosol)
2. heptosyltransferase II (LPS core synthesis), EC 2.-.-.-
   ADP-L-glycero-D-manno-heptose + heptosyl-kdo2-lipidA -> ADP + heptosyl-heptosyl-kdo2-lipidA  (cytosol)

Taurine and hypotaurine metabolism
1. Taurine, 2-oxoglutarate:O2 oxidoreductase (sulfite-forming), EC 1.14.11.17
   2-Oxoglutarate + O2 + Taurine -> CO2 + Sulfite + Succinate + Aminoacetaldehyde  (cytosol)
2. ATP:acetate phosphotransferase, EC 2.7.2.1, 2.7.2.15
   ADP + Acetylphosphate -> H + Acetate + ATP  (cytosol)

Glycerophospholipid metabolism
1. sn-Glycerol-3-phosphate:NAD+ 2-oxidoreductase, EC 1.1.1.8, 1.1.1.94
   H + NADH + Glycerone-phosphate -> NAD + Glycerol-3-phosphate  (cytosol)

superpathway of (Kdo)2-lipid A biosynthesis
1. D-Arabinose-5-phosphate ketol-isomerase, EC 5.3.1.13
   D-Ribulose5-phosphate -> D-Arabinose5-phosphate  (cytosol)
   Genes: mmp1016

beta-Alanine metabolism
1. L-Aspartate 1-carboxy-lyase, EC 4.1.1.11, 4.1.1.15
   H + L-Aspartate -> CO2 + beta-Alanine  (cytosol)
2. (R)-Pantoate:beta-alanine ligase (AMP-forming), EC 6.3.2.1
   ATP + Pantoate + beta-Alanine -> PPi + AMP + PAN  (cytosol)
   Genes: mmp0087

ophiobolin F biosynthesis
1. GGTT, EC 2.5.1.81
   Isopentenyldiphosphate + Geranylgeranyl_diphosphate -> PPi + pendp  (cytosol)
   Genes: mmp0045

Fatty Acid Degradation
1. Acetyl-CoA:acetyl-CoA C-acetyltransferase, EC 2.3.1.9
   2 Acetyl-CoA -> CoA + Acetoacetyl-CoA  (cytosol)
   Genes: mmp1212

Exchange
1. GramNegativeBiomass auto biomass
   0.246697 L-Arginine + 0.00309647 CoA + 0.127801 L-Methionine + 35.5403 H2O + 0.427934 L-Alanine + 0.211073 L-Threonine + 0.00309647 NADP + 0.00309647 Mg + 0.00309647 Menaquinone_8 + 0.00309647 NAD + 0.00309647 Riboflavin + 40.1102 ATP + 0.200831 L-Aspartate + 0.50987 Glycine + 0.285438 L-Lysine + 0.179456 L-Serine + 0.00309647 Siroheme + 0.00309647 Fe2 + 0.0841036 CTP + 0.135407 GTP + 0.00309647 Putrescine + 0.00309647 Spermidine + 0.219088 L-Glutamate + 0.219088 L-Glutamine + 0.0214393 dATP + 0.0761465 L-Cysteine + 0.0214393 TTP + 0.375389 L-Leucine + 0.00309647 K + 0.00309647 S-Adenosyl-L-methionine + Protein_biosynthesis + 0.0908319 UTP + 0.120677 L-Tyrosine + DNA_replication + 0.00309647 Co2 + 0.200831 L-Asparagine + 0.00309647 FAD + 0.00309647 Ubiquinone-8 + 0.0250106 Bactoprenyl_diphosphate + 0.0472019 L-Tryptophan + 0.0106076 dCTP + 0.00309647 Pyridoxal_phosphate + 0.184355 L-Proline + 0.00309647 TPP + RNA_transcription + 0.241799 L-Isoleucine + 0.154519 L-Phenylalanine + 0.0106076 dGTP + 0.0792636 L-Histidine + 0.00309647 Cl- + 0.352233 L-Valine + 0.00309647 Sulfate + 0.00309647 2-Demethylmenaquinone_8 + 0.00309647 fe3 + 0.0250106 Peptidoglycan_polymer_n_subunits + 0.010648 Isoheptadecanoylcardiolipin_B._subtilis + 0.010648 Stearoylcardiolipin_B._subtilis + 0.010648 Diisoheptadecanoylphosphatidylethanolamine + 0.010648 Diisoheptadecanoylphosphatidylglycerol + 0.00309647 GSH + 0.010648 Dianteisoheptadecanoylphosphatidylethanolamine + 0.00309647 Ca2 + 0.010648 Dianteisoheptadecanoylphosphatidylglycerol + 0.00309647 5-Methyltetrahydrofolate + 0.00309647 Tetrahydrofolate + 0.0250106 core_oligosaccharide_lipid_A + 0.010648 Phosphatidylglycerol_dioctadecanoyl + 0.00309647 Calomide + 0.010648 Anteisoheptadecanoylcardiolipin_B._subtilis + 0.00309647 ACP + 0.010648 phosphatidylethanolamine_dioctadecanoyl + 0.00309647 10-Formyltetrahydrofolate + 0.00309647 Heme -> 40 H + 39.9969 Phosphate + 40 ADP + 0.484612 PPi + 0.00309647 Dimethylbenzimidazole + 0.00309647 apo-ACP + Biomass + 0.0250106 Peptidoglycan_polymer_n-1_subunits + 0.00309647 Cobinamide  (cytosol)

ATP biosynthesis
1. ATP synthase (four protons for one ATP) (periplasm), EC 3.6.3.14, 7.1.2.2
   Phosphate [cytosol] + ADP [cytosol] + 4 H [extracellular space] -> 3 H [cytosol] + H2O [cytosol] + ATP [cytosol]
   Genes: mmp1038 or mmp1039

glycolysis V (Pyrococcus)
1. ADP:D-glucose 6-phosphotransferase, EC 2.7.1.147
   ADP + (2R,3S,4R,5R)-2,3,4,5,6-pentahydroxyhexanal <-> D-glucose-6-phosphate + AMP  (cytosol)
   Genes: mmp1296

pyruvate fermentation to acetate and lactate I
1. Pyruvate oxidoreductase (NAD), EC 1.2.1.-, 1.2.1.M10, 1.2.4.1
   CO2 + Acetyl-CoA + NADH <-> CoA + NAD + Pyruvate  (cytosol)

coenzyme M biosynthesis I
1. sulfomethyl thiazolidine synthase
   L-Cysteine + sulfoacetaldehyde <-> H2O + 2-(sulfomethyl)thiazolidine-4-carboxylate  (cytosol)
2. coenzyme M synthase
   H2O + sulfoethylcysteine <-> NH3 + CoM + Pyruvate  (cytosol)

mixed acid fermentation
1. Formate-hydrogen lyase
   H + Formate -> CO2 + H2  (cytosol)
   Genes: mmp1298

superpathway of branched chain amino acid biosynthesis
1. ketol-acid reductoisomerase (2-Acetolactate), EC 1.1.1.86
   H + NADPH + 2-Aceto-2-hydroxybutanoate <-> NADP + 2_3-Dihydroxy-3-methylvalerate  (cytosol)
   Genes: mmp0654